568813.3 (emmamglass/PATHGENN): Valine, leucine and isoleucine degradation
Organism: Streptococcus suis SC84
10 reactions and 3 genes.
The model file names no subsystems; reactions are grouped by the subsystem or pathway that their identifiers have in BiGG, VMH, KEGG or MetaCyc, so a group may be only a fragment of its pathway.
Gene identifiers with a prefix, such as ssb:SSUBM407_1115, appear to be sequence matches in KEGG and can belong to other species.

- L-Valine + 2-Oxoglutarate <=> L-Glutamate + 3-Methyl-2-oxobutanoate in the cytosol. Valine Transaminase (EC 2.6.1.42, 2.6.1.6), encoded by ssb:SSUBM407_1115.
- L-Isoleucine + 2-Oxoglutarate <=> 3MOP + L-Glutamate in the cytosol. Isoleucine Transaminase (EC 2.6.1.42), encoded by ssb:SSUBM407_1115.
- L-Leucine + 2-Oxoglutarate <=> 4MOP + L-Glutamate in the cytosol. BRANCHED-CHAINAMINOTRANSFERLEU-RXN (EC 2.6.1.42, 2.6.1.6, 2.6.1.67), encoded by ssb:SSUBM407_1115.
- TPP + H+ + 4MOP <=> 3-Methyl-1-hydroxybutyl-TPP + CO2 in the cytosol. 3-methyl-2-oxobutanoate dehydrogenase, 4-Methyl-2-oxopentanoate transforming (EC 1.2.4.4), encoded by vbs:EGM51_15505.
- TPP + H+ + 3MOP <=> 2-Methyl-1-hydroxybutyl-TPP + CO2 in the cytosol. 3-methyl-2-oxobutanoate dehydrogenase, 3-Methyl-2-oxopentanoate transforming (EC 1.2.4.4), encoded by vbs:EGM51_15505.
- TPP + H+ + 3-Methyl-2-oxobutanoate <=> CO2 + 2-Methyl-1-hydroxypropyl-TPP in the cytosol. 3-methyl-2-oxobutanoate dehydrogenase (EC 1.2.4.4), encoded by vbs:EGM51_15505.
- 2-Methyl-1-hydroxypropyl-TPP + Lipoamide <=> TPP + S-(2-Methylpropionyl)-dihydrolipoamide in the cytosol. 3-methyl-2-oxobutanoate dehydrogenase, 2-Methyl-1-hydroxypropyl-ThPP transforming (EC 1.2.4.4), encoded by vbs:EGM51_15505.
- Methacrylyl-CoA + H2O <=> (S)-3-Hydroxyisobutyryl-CoA in the cytosol. (S)-3-Hydroxyisobutyryl-CoA hydro-lyase (EC 4.2.1.17), encoded by dex:HWD60_13890.
- Dimethylacryloyl-CoA + H2O <=> 3-Hydroxyisovaleryl-CoA in the cytosol. Enoyl-Coa Hydratase, 3-Hydroxyisovaleryl-Coa Forming (EC 4.2.1.17), encoded by dex:HWD60_13890.
- 2-methyl-3-hydroxy-butyryl-CoA <=> Tiglyl-CoA + H2O in the cytosol. Unsaturated Acyl-Coa Hydratase (EC 4.2.1.17), encoded by dex:HWD60_13890.